A KEGG organism pathway
Organism: Staphylococcus aureus subsp. aureus 11819-97 (CA-MRSA) (Prokaryotes > Bacteria > Bacilli > Staphylococcus)
Projected from a reference pathway through KEGG orthologs, so not all of it need apply to this organism.

Reaction sequence 1:
1. D-Ribulose 5-phosphate + Formaldehyde <=> D-arabino-Hex-3-ulose 6-phosphate (R05338, EC 4.1.2.43). Catalysed by 3-hexulose-6-phosphate synthase: hxlA (MS7_0560).
2. D-arabino-Hex-3-ulose 6-phosphate <=> D-Fructose 6-phosphate (R05339, EC 5.3.1.27). Catalysed by 6-phospho-3-hexuloisomerase: hxlB (MS7_0561).
3. D-Fructose 6-phosphate => D-Fructose 1,6-bisphosphate. ATP + D-Fructose 6-phosphate <=> ADP + D-Fructose 1,6-bisphosphate (R00756, EC 2.7.1.11). Catalysed by 6-phosphofructokinase 1: pfkA (MS7_1705).
4. D-Fructose 1,6-bisphosphate <=> D-Glyceraldehyde 3-phosphate. D-Fructose 1,6-bisphosphate <=> Glycerone phosphate + D-Glyceraldehyde 3-phosphate (R01068, EC 4.1.2.13). Catalysed by fructose-bisphosphate aldolase, class I: fda (MS7_2611); fructose-bisphosphate aldolase, class II: fba (MS7_2141).

Further reactions:
* Glycine => L-Serine. 5,10-Methylenetetrahydrofolate + Glycine + H2O <=> Tetrahydrofolate + L-Serine (R00945, EC 2.1.2.1). Catalysed by glycine hydroxymethyltransferase: glyA (MS7_2129).
* 2-Phospho-D-glycerate <=> Phosphoenolpyruvate. 2-Phospho-D-glycerate <=> Phosphoenolpyruvate + H2O (R00658, EC 4.2.1.11). Catalysed by enolase 1/2/3: eno (MS7_0827).
* Acetate <=> Acetyl phosphate. ATP + Acetate <=> ADP + Acetyl phosphate (R00315, EC 2.7.2.1). Catalysed by acetate kinase: ackA (MS7_1717).
* Acetyl phosphate <=> Acetyl-CoA. Acetyl-CoA + Orthophosphate <=> CoA + Acetyl phosphate (R00230, EC 2.3.1.8). Catalysed by phosphate acetyltransferase: pta (MS7_0577).
* Acetate <=> Acetyl-CoA. ATP + Acetate + CoA <=> AMP + Diphosphate + Acetyl-CoA (R00235, EC 6.2.1.1). Catalysed by acetyl-CoA synthetase: MS7_1739, MS7_2613.
* D-Fructose 1,6-bisphosphate => D-Fructose 6-phosphate. D-Fructose 1,6-bisphosphate + H2O <=> D-Fructose 6-phosphate + Orthophosphate (R00762, EC 3.1.3.11). Catalysed by fructose-1,6-bisphosphatase III: fbp (MS7_2521).
* 3-Phospho-D-glycerate => 3-Phosphonooxypyruvate. 3-Phospho-D-glycerate + NAD+ <=> 3-Phosphonooxypyruvate + NADH + H+ (R01513, EC 1.1.1.95). Catalysed by D-3-phosphoglycerate dehydrogenase / 2-oxoglutarate reductase: serA (MS7_1730).
* L-Serine => 5,10-Methylenetetrahydromethanopterin. L-Serine + 5,6,7,8-Tetrahydromethanopterin <=> 5,10-Methylenetetrahydromethanopterin + Glycine + H2O (R09099, EC 2.1.2.1). Catalysed by glycine hydroxymethyltransferase: glyA.
* 2-Phospho-D-glycerate <=> 3-Phospho-D-glycerate (R01518, EC 5.4.2.11, 5.4.2.12). Catalysed by 2,3-bisphosphoglycerate-dependent phosphoglycerate mutase: MS7_0366, gpmA (MS7_2431); 2,3-bisphosphoglycerate-independent phosphoglycerate mutase: gpmI (MS7_0826).
* Formate => CO2. Formate + NAD+ <=> H+ + CO2 + NADH (R00519, EC 1.17.1.9). Catalysed by formate dehydrogenase: fdh1 (MS7_0170); formate dehydrogenase major subunit: MS7_2326.

Compounds on the reference map, across all species:
CO2; Pyruvate; Acetyl-CoA; Acetate; Oxaloacetate; Glycine; Glyoxylate; Formate; L-Serine; Formaldehyde; Phosphoenolpyruvate; L-Tyrosine; D-Fructose 6-phosphate; Tetrahydrofolate; Glycerone phosphate; D-Glyceraldehyde 3-phosphate; Methanol; 5,10-Methylenetetrahydrofolate; (S)-Malate; Hydroxypyruvate; Glycerone; 3-Phospho-D-glycerate; D-Ribulose 5-phosphate; Methylamine; Acetyl phosphate; D-Xylulose 5-phosphate; CO; D-Glycerate; 2-Oxoadipate; D-Fructose 1,6-bisphosphate; Tyramine; Dimethylamine; Trimethylamine; Sulfoacetaldehyde; 2-Phospho-D-glycerate; Methanofuran; Coenzyme F420; Formylmethanofuran; O-Phospho-L-serine; S-Formylglutathione; N-Methyl-L-glutamate; Reduced coenzyme F420; Trimethylamine N-oxide; 5,6,7,8-Tetrahydromethanopterin; 5-Formyl-5,6,7,8-tetrahydromethanopterin; Methane; 3-Phosphonooxypyruvate; Coenzyme M; 2-(Methylthio)ethanesulfonate; 5,10-Methenyltetrahydromethanopterin; L-Malyl-CoA; 5,10-Methylenetetrahydromethanopterin; 5-Methyl-5,6,7,8-tetrahydromethanopterin; Coenzyme B; 5-Amino-6-(1-D-ribitylamino)uracil; Coenzyme M 7-mercaptoheptanoylthreonine-phosphate heterodisulfide; 3-Sulfopyruvate; D-arabino-Hex-3-ulose 6-phosphate; (2R)-O-Phospho-3-sulfolactate; (2R)-3-Sulfolactate; S-(Hydroxymethyl)glutathione; (R)-(Homo)2-citrate; 2-Oxopimelate; 2-Oxosuberate; 7-Oxoheptanoic acid; 7-Mercaptoheptanoic acid; 7-Mercaptoheptanoylthreonine; (-)-threo-Iso(homo)2-citrate; (R)-(Homo)3-citrate; (-)-threo-Iso(homo)3-citrate; 5-Methyl-H4SPT; Tetrahydrosarcinapterin; Coenzyme F420-3; Coenzyme F420-1; Coenzyme F420-0; 7,8-Didemethyl-8-hydroxy-5-deazariboflavin; (2S)-Lactyl-2-diphospho-5'-guanosine; (2S)-2-Phospholactate; cis-(Homo)2-aconitate; cis-(Homo)3-aconitate; gamma-Glutamyltyramine; (5-Formylfuran-3-yl)methyl phosphate; [5-(Aminomethyl)furan-3-yl]methyl phosphate; [5-(Aminomethyl)furan-3-yl]methyl diphosphate; (4-{4-[2-(gamma-L-Glutamylamino)ethyl]phenoxymethyl}furan-2-yl)methanamine; 5-Amino-5-(4-hydroxybenzyl)-6-(D-ribitylimino)-5,6-dihydrouracil; Dehydro coenzyme F420-0; Enolpyruvoyl-2-diphospho-5'-guanosine

This pathway is Methane metabolism - Staphylococcus aureus subsp. aureus 11819-97 (CA-MRSA).
KEGG pathway suz00680
Class: Metabolism > Energy metabolism

Methane is metabolized principally by methanotrophs and methanogens in the global carbon cycle. Methanotrophs consume methane as the only source of carbon, while methanogens produce methane as a metabolic byproduct. Methylotrophs, which are microorganisms that can obtain energy for growth by oxidizing one-carbon compounds, such as methanol and methane, are situated between methanotrophs and methanogens. Methanogens can obtain energy for growth by converting a limited number of substrates to methane under anaerobic conditions. Three types of methanogenic pathways are known: CO2 to methane, methanol to methane, and acetate to methane. Methanogens use 2-mercaptoethanesulfonate (CoM; coenzyme M) as the terminal methyl carrier in methanogenesis and have four enzymes for CoM biosynthesis. Coenzyme B-Coenzyme M heterodisulfide reductase (Hdr), requiring for the final reaction steps of methanogenic pathway, is divided into two types: cytoplasmic HdrABC in most methanogens and membrane-bound HdrED in Methanosarcina species. In methanotrophs and methyltrophs methane is oxidized to form formaldehyde, which is at the diverging point for further oxidation to CO2 for energy source and assimilation for biosynthesis. There are three pathways that convert formaldehyde to C2 or C3 compounds: serine pathway, ribulose monophosphate pathway, and xylulose monophosphate pathway. The first two pathways are found in prokaryotes and the third is found in yeast. As a special case of methylotrophs, various amines can be used as carbon sources in trimethylamine metabolism.

Modules complete in this genome:
* Formaldehyde assimilation, ribulose monophosphate pathway (M00345)

Related pathways:
* Glycolysis / Gluconeogenesis; Pentose phosphate pathway; Glycine, serine and threonine metabolism; Lysine biosynthesis; Glyoxylate and dicarboxylate metabolism; Other carbon fixation pathways; Riboflavin metabolism; Folate biosynthesis; Nitrogen metabolism; Sulfur metabolism
